Glycolysis / Gluconeogenesis in Lactobacillus versmoldensis DSM 14857 KCTC 3814
Subsystem of EMBL GEMs Lactobacillus versmoldensis DSM 14857 KCTC 3814, a genome-scale metabolic model of Lactobacillus versmoldensis DSM 14857 KCTC 3814. It holds 21 reactions and 26 genes.
The model file names no subsystems; reactions are grouped by the subsystem or pathway that their identifiers have in BiGG, VMH, KEGG or MetaCyc, so a group may be only a fragment of its pathway.

1. Alcohol dehydrogenase (ethanol, NADP), EC 1.1.1.1, 1.1.1.184, 1.1.1.2
   Ethanol + Nicotinamide adenine dinucleotide phosphate <=> Acetaldehyde + H+ + Nicotinamide adenine dinucleotide phosphate - reduced  (cytosol)
   Genes: WP_010623504.1

2. Enolase, EC 4.2.1.11
   D-Glycerate 2-phosphate <=> H2O + Phosphoenolpyruvate  (cytosol)
   Genes: WP_010623440.1 or WP_010624208.1

3. Pyruvate kinase, EC 2.7.1.40
   ADP + H+ + Phosphoenolpyruvate => ATP + Pyruvate  (cytosol)
   Genes: WP_010623752.1

4. L-lactate dehydrogenase, EC 1.1.1.27
   L-Lactate + Nicotinamide adenine dinucleotide <=> H+ + Nicotinamide adenine dinucleotide - reduced + Pyruvate  (cytosol)
   Genes: WP_010624948.1

5. Pyruvate dehydrogenase, EC 2.3.1.12
   Coenzyme A + Nicotinamide adenine dinucleotide + Pyruvate => Acetyl-CoA + CO2 + Nicotinamide adenine dinucleotide - reduced  (cytosol)
   Genes: (WP_010623826.1 and WP_010623827.1 and WP_010623828.1) or (WP_010623826.1 and WP_010623827.1 and WP_010623828.1 and WP_010623829.1)

6. Phosphoenolpyruvate synthase, EC 2.7.9.2
   ATP + H2O + Pyruvate => AMP + 2 H+ + Phosphoenolpyruvate + Phosphate  (cytosol)
   Genes: WP_010623509.1

7. Glycine-cleavage complex, EC 1.8.1.4
   Nicotinamide adenine dinucleotide + Dihydrolipolprotein => H+ + Nicotinamide adenine dinucleotide - reduced + Lipoylprotein  (cytosol)
   Genes: WP_010623826.1

8. Phosphoglycerate mutase, EC 5.4.2.12
   D-Glycerate 2-phosphate <=> 3-Phospho-D-glycerate  (cytosol)
   Genes: WP_010623852.1 or WP_010625074.1 or WP_010625111.1 or WP_010625270.1

9. Phosphoglycerate kinase, EC 2.7.2.3
   3-Phospho-D-glycerate + ATP <=> 3-Phospho-D-glyceroyl phosphate + ADP  (cytosol)
   Genes: WP_010624210.1

10. Glyceraldehyde-3-phosphate dehydrogenase, EC 1.2.1.59
   Glyceraldehyde 3-phosphate + Nicotinamide adenine dinucleotide + Phosphate <=> 3-Phospho-D-glyceroyl phosphate + H+ + Nicotinamide adenine dinucleotide - reduced  (cytosol)
   Genes: WP_010624211.1

11. Fructose 6-phosphate aldolase, EC 4.1.2
   D-Fructose 6-phosphate <=> Dihydroxyacetone + Glyceraldehyde 3-phosphate  (cytosol)

12. Fructose-bisphosphate aldolase, EC 4.1.2.13
   D-Fructose 1,6-bisphosphate <=> Dihydroxyacetone phosphate + Glyceraldehyde 3-phosphate  (cytosol)
   Genes: WP_010624360.1

13. Triose-phosphate isomerase, EC 5.3.1.1
   Dihydroxyacetone phosphate <=> Glyceraldehyde 3-phosphate  (cytosol)
   Genes: WP_010624209.1

14. Fructose-bisphosphatase, EC 3.1.3.11
   D-Fructose 1,6-bisphosphate + H2O => D-Fructose 6-phosphate + Phosphate  (cytosol)
   Genes: WP_029508235.1

15. Phosphofructokinase, EC 2.7.1.11
   ATP + D-Fructose 6-phosphate => ADP + D-Fructose 1,6-bisphosphate + H+  (cytosol)
   Genes: WP_010623753.1

16. Glucose-6-phosphate isomerase, EC 5.3.1.9
   D-Glucose 6-phosphate <=> D-Fructose 6-phosphate  (cytosol)
   Genes: WP_010624113.1

17. Glucose-6-phosphate phosphatase, EC 3.1.3.9
   D-Glucose 6-phosphate + H2O => D-Glucose + Phosphate  (cytosol)
   Genes: WP_010623722.1

18. Hexokinase (D-glucose:ATP), EC 2.7.1.2
   ATP + D-Glucose => ADP + D-Glucose 6-phosphate + H+  (cytosol)
   Genes: WP_010623693.1 or WP_010624461.1

19. Glycogen phosphorylase
   Glycogen + Phosphate => D-Glucose 1-phosphate  (cytosol)

20. Glucose-1-phosphate adenylyltransferase, EC 2.7.7.27
   ATP + D-Glucose 1-phosphate + H+ => ADPglucose + Diphosphate  (cytosol)
   Genes: WP_010624354.1

21. Glycogen synthase (ADPGlc), EC 2.4.1.21
   ADPglucose => ADP + Glycogen + H+  (cytosol)
   Genes: WP_081483538.1

Genes: WP_010623504.1, WP_010623440.1, WP_010624208.1, WP_010624360.1, WP_029508235.1, WP_010623722.1, WP_010624211.1, WP_010623826.1, WP_081483538.1, WP_010624354.1, WP_010623693.1, WP_010624461.1, WP_010624948.1, WP_010623827.1, WP_010623828.1, WP_010623829.1, WP_010623753.1, WP_010624113.1, WP_010624210.1, WP_010623852.1, WP_010625074.1, WP_010625111.1, WP_010625270.1, WP_010623509.1, WP_010623752.1, WP_010624209.1